Tropane, piperidine and pyridine alkaloid biosynthesis in Xanthomonas oryzae pv. oryzae (strain MAFF 311018)
Subsystem of Path2Models BMID000000141313, a genome-scale metabolic model of Xanthomonas oryzae pv. oryzae (strain MAFF 311018). It holds 6 reactions and 7 genes.
The model assigns no subsystems; reactions are grouped by the KEGG pathway of their KEGG reaction, so a group may be only a fragment of its pathway. Arrows are two-way because the pipeline did not curate directions.

- 2-oxoglutarate + L-phenylalanine ⇌ keto-phenylpyruvate + L-glutamate in the intracellular. L-Phenylalanine:2-oxoglutarate aminotransferase (EC 2.6.1.1, 2.6.1.24, 2.6.1.42, 2.6.1.5, 2.6.1.57, 2.6.1.58, 2.6.1.60, 2.6.1.7, 2.6.1.9), encoded by XOO_0017 or XOO_1122 or XOO_2120 or MetaCyc_GIX9_17_MONOMER.
- pyruvate + L-phenylalanine ⇌ keto-phenylpyruvate + L-alanine zwitterion in the intracellular. L-phenylalanine:pyruvate aminotransferase (EC 2.6.1.58), encoded by XOO_0017 or XOO_1122 or XOO_2120.
- H(+) + tropiniumone + NADPH ⇌ pseudotropinium + NADP(+) in the intracellular. pseudotropine:NADP+ 3-oxidoreductase (EC 1.1.1.206, 1.1.1.236), encoded by XOO_0536 or MetaCyc_GIX9_548_MONOMER.
- H(+) + H2O + L-1-piperideine-6-carboxylate ⇌ allysine zwitterion in the intracellular. (S)-2-Amino-6-oxohexanoate hydro-lyase (spontaneous) (EC 1.4.1.18), no gene assigned.
- H2O + L-lysinium(1+) + NAD(+) ⇌ H(+) + NADH(2-) + NH4(+) + allysine zwitterion in the intracellular. L-Lysine:NAD+ 6-oxidoreductase (deaminating) (EC 1.4.1.18), no gene assigned.
- (R)-3-phenyllactate + (E)-cinnamoyl-CoA(4-) ⇌ (R)-phenyllactoyl-CoA(4-) + (2E)-3-phenylprop-2-enoate in the intracellular. (E)-cinnamoyl-CoA:(R)-phenyllactate CoA-transferase (EC 2.8.3.17), encoded by MetaCyc_GIX9_4359_MONOMER.